Propanoate metabolism in Neisseria gonorrhoeae NG-k51.05
Subsystem of 1247414.3 (emmamglass/Bacterial_Pathogens_GENRE_Database), a genome-scale metabolic model of Neisseria gonorrhoeae NG-k51.05. It holds 6 reactions and 8 genes.
The model file names no subsystems; reactions are grouped by the subsystem or pathway that their identifiers have in BiGG, VMH, KEGG or MetaCyc, so a group may be only a fragment of its pathway.
Gene identifiers with a prefix, such as ngo:NGO1521, appear to be sequence matches in KEGG and can belong to other species.

- Propionate + ATP <-> Propionyl phosphate + ADP in the cytosol. ATP:propanoate phosphotransferase (EC 2.7.2.1, 2.7.2.15), encoded by ngo:NGO1521 or ngo:NGO0977 or achr:C2U31_11105.
- Phosphate + Propionyl-CoA <-> CoA + Propionyl phosphate in the cytosol. PTAALT-RXN (EC 2.3.1.-, 2.3.1.222, 2.3.1.8), encoded by ngo:NGO0214.
- Propionate + ATP + CoA <-> ADP + Phosphate + Propionyl-CoA in the cytosol. Propanoate:CoA ligase (ADP-forming) (EC 6.2.1.13), encoded by hhg:XM38_017340.
- H2O + Oxaloacetate + Propionyl-CoA -> 2-Methylcitrate + CoA + H+ in the cytosol. Propanoyl-Coa:Oxaloacetate C-Propanoyltransferase (EC 2.3.3.5, 4.1.3.31), encoded by ngk:NGK_1813.
- cis-2-Methylaconitate + H2O <-> Methylisocitrate in the cytosol. 2-Methylisocitrate Dehydratase (EC 4.2.1.99), encoded by ngo:NGO1231.
- Methylisocitrate <-> Pyruvate + Succinate in the cytosol. (2S,3R)-3-Hydroxybutane-1,2,3-tricarboxylate pyruvate-lyase (EC 4.1.3.30), encoded by ngk:NGK_1814.

Genes: ngk:NGK_1814, ngo:NGO1521, ngo:NGO0977, achr:C2U31_11105, ngk:NGK_1813, hhg:XM38_017340, ngo:NGO1231, ngo:NGO0214